seed:Fermentations/ Lactate/Pyruvate to Lactate in Pseudomonas putida KT2440
Subsystem of Pseudomonas putida KT2440 (brsynth/rptools), a genome-scale metabolic model of Pseudomonas putida KT2440. It holds 5 reactions and 4 genes.

- H(+) + NADH + pyruvate <=> (R)-lactate + NAD(+) in the cytoplasm. R259D89AB (EC 1.1.1.28), encoded by Q88MC4_PSEPK.
- CoA + acetaldehyde + NAD(+) <=> H(+) + NADH + acetyl-CoA in the cytoplasm. R60B0BE3 (EC 1.2.1.10), encoded by pWW0_093.
- CoA + acetyl phosphate <=> acetyl-CoA + phosphate in the cytoplasm. REA1C9317 (EC 2.3.1.8), encoded by PTA_PSEPK.
- acetate + ATP <=> acetyl phosphate + ADP in the cytoplasm. R3E60B554 (EC 2.7.2.1, 2.7.2.15), no gene assigned.
- H(+) + NADH + acetaldehyde => ethanol + NAD(+) in the cytoplasm. R7440BED0 (EC 1.1.1.1, 1.1.1.71), encoded by Q88G86_PSEPK.